# Sulfur relay system - Alteromonas mediterranea 615
KEGG pathway amh04122
Organism: Alteromonas mediterranea 615 (Prokaryotes > Bacteria > other Gammaproteobacteria > Alteromonas)
The steps and any description are KEGG's general ones. This genome's genes are matched to them by orthology.
Class: Genetic Information Processing > Folding, sorting and degradation

Interactions and regulation (reference wiring, genes placed by orthology):
* Key: -> activation, -| inhibition, => induced expression, =| repressed expression, --- binding, -+- dissociation, ..> indirect effect, -/- lost interaction, ... state change.
* I633_14285 [iscS] -> I633_11255 [TST]
* I633_14285 [iscS] -> I633_21165 [tusA]
* I633_21165 [tusA] -> I633_11330 [tusD]
* I633_11330 [tusD] -> I633_11335 [tusC]; I633_11345 [tusE]
* I633_11345 [tusE] -> mnmA (binding/association)
* I633_19930 [moaD]/I633_12205 [moaD] --- I633_12220 [moeB]/I633_19960 [moeB]
* I633_19930 [moaD]/I633_12205 [moaD] -> I633_19925 [MOCS2B]/I633_12200 [MOCS2B]
* I633_14285 [iscS] -> I633_12220 [moeB]/I633_19960 [moeB]
* I633_00785 [thiS] -> I633_00790 [thiF]

Genes:
* I633_14285: cysteine desulfurase [K04487; EC 2.8.1.7]
* I633_11255: rhodanese-related sulfurtransferase [K01011; EC 2.8.1.1, 2.8.1.2]
* I633_21165: sulfur transfer protein SirA [K04085; EC 2.8.1.-]
* I633_11335: DsrE family protein [K07236]
* I633_11330: sulfur transfer complex subunit TusD [K07235; EC 2.8.1.-]
* I633_11345: sulfite reductase subunit gamma-like protein [K11179; EC 2.8.1.-]
* mnmA (I633_09620): tRNA-specific 2-thiouridylase MnmA [K00566; EC 2.8.1.13]
* I633_19925: molybdenum cofactor biosynthesis protein E [K03635; EC 2.8.1.12]
* I633_12200: molybdenum cofactor biosynthesis protein E [K03635; EC 2.8.1.12]
* moaA (I633_19950): molybdenum cofactor biosynthesis protein A [K03639; EC 4.1.99.22]
* moaA (I633_07215): molybdenum cofactor biosynthesis protein A [K03639; EC 4.1.99.22]
* I633_19930: molybdopterin converting factor subunit 1 [K03636]
* I633_12205: molybdopterin converting factor subunit 1 [K03636]
* I633_12220: molybdopterin biosynthesis protein MoeB [K21029; EC 2.7.7.80]
* I633_19960: molybdopterin biosynthesis protein MoeB [K21029; EC 2.7.7.80]
* I633_19935: molybdenum cofactor biosynthesis protein C [K03637; EC 4.6.1.17]
* I633_12210: molybdenum cofactor biosynthesis protein C [K03637; EC 4.6.1.17]
* I633_19940: molybdenum cofactor biosynthesis protein B [K03638; EC 2.7.7.75]
* I633_12215: molybdenum cofactor biosynthesis protein B [K03638; EC 2.7.7.75]
* I633_00785: thiamine biosynthesis protein ThiS [K03154]
* I633_00790: Thiamine biosynthesis protein ThiF [K03148; EC 2.7.7.73]
